Barnesiella_intestinihominis_YIT_11860_SEED_model (LuisSoares/MMinte): Propanoate metabolism
Organism: Barnesiella intestinihominis YIT 11860
8 reactions and 13 genes.
The model file names no subsystems; reactions are grouped by the subsystem or pathway that their identifiers have in BiGG, VMH, KEGG or MetaCyc, so a group may be only a fragment of its pathway.

1. (S)-2-Methyl-3-oxopropanoyl-CoA:pyruvate carboxyltransferase (rxn00678_c0), EC 2.1.3.1
   Pyruvate + D-methylmalonyl-CoA ⇌ Oxaloacetate + Propionyl-CoA  (cytosol_0)
   Genes: RefSeq.742726.3.ADLE01000015.CDS.122777.123691.fwd or fig|742726.3.peg.2274

2. Malonyl CoA pyruvate carboxytransferase (rxn00258_c0), EC 2.1.3.1
   Pyruvate + Malonyl-CoA ⇌ Acetyl-CoA + Oxaloacetate  (cytosol_0)
   Genes: RefSeq.742726.3.ADLE01000015.CDS.122777.123691.fwd or fig|742726.3.peg.2274

3. propanoyl CoA phosphate propanoyltransferase (rxn00670_c0), EC 2.3.1.-, 2.3.1.222, 2.3.1.8
   Phosphate + Propionyl-CoA ⇌ CoA + Propionyl phosphate  (cytosol_0)
   Genes: fig|742726.3.peg.2220 or RefSeq.742726.3.ADLE01000015.CDS.71319.72326.fwd

4. ATP propanoate phosphotransferase (rxn00985_c0), EC 2.7.2.1, 2.7.2.15
   ATP + Propionate ⇌ ADP + Propionyl phosphate  (cytosol_0)
   Genes: RefSeq.742726.3.ADLE01000015.CDS.72343.73551.fwd or fig|742726.3.peg.2221

5. S methylmalonyl CoA carboxy lyase propanoyl CoA forming (rxn00672_c0), EC 4.1.1.41, 4.1.1.94, 7.2.4.3
   H+ + D-methylmalonyl-CoA → CO2 + Propionyl-CoA  (cytosol_0)
   Genes: fig|742726.3.peg.414 or fig|742726.3.peg.417

6. 3 oxopropanoate NADP oxidoreductase CoA malonylating (rxn00532_c0), EC 1.2.1.-, 1.2.1.18, 1.2.1.75
   NADP + CoA + 3-Oxopropanoate ⇌ NADPH + H+ + Malonyl-CoA  (cytosol_0)
   Genes: fig|742726.3.peg.2615 or RefSeq.742726.3.ADLE01000017.CDS.53283.54287.rev

7. glycerone phosphate phosphate lyase methylglyoxal forming (rxn00748_c0), EC 4.2.3.3
   Glycerone-phosphate → Phosphate + 2-Oxopropanal  (cytosol_0)
   Genes: fig|742726.3.peg.1214 or RefSeq.742726.3.ADLE01000008.CDS.218210.218653.fwd

8. (2S,3R)-3-Hydroxybutane-1,2,3-tricarboxylate hydro-lyase (rxn03061_c0), EC 4.2.1.99
   Methylisocitrate ⇌ H2O + cis-2-Methylaconitate  (cytosol_0)
   Genes: fig|742726.3.peg.914